AGORA2 Helicobacter pylori Hp H 41: Phenylalanine metabolism
Organism: Helicobacter pylori Hp H 41
10 reactions and 12 genes.
Reactions are grouped by the subsystem they have in other AGORA2 strains.

reaction | equation | compartment | EC | gene rule | PMID
3-deoxy-D-arabino-heptulosonate 7-phosphate synthetase | D-Erythrose 4-phosphate + H2O + Phosphoenolpyruvate → 2-Dehydro-3-deoxy-D-arabino-heptonate 7-phosphate + phosphate | cytoplasm | 4.1.2.15 | AYS59_RS00965 and unknown genes | -
3-dehydroquinate synthase | 2-Dehydro-3-deoxy-D-arabino-heptonate 7-phosphate → 3-Dehydroquinate + phosphate | cytoplasm | 4.2.3.4 | WP_001156372.1 or AYS59_RS01725 | -
3-dehydroquinate dehydratase, irreversible | 3-Dehydroquinate → 3-Dehydroshikimate + H2O | cytoplasm | 4.2.1.10 | AYS59_RS02335 or WP_000699284.1 | -
shikimate dehydrogenase | 3-Dehydroshikimate + H+ + NADPH ⇌ NADP+ + Shikimate | cytoplasm | 1.1.1.25 | AYS59_RS06475 or WP_000769580.1 | -
shikimate kinase | ATP + Shikimate → ADP + H+ + Shikimate 5-phosphate | cytoplasm | 2.7.1.71 | 992046.3.223_1.peg | -
3-phosphoshikimate 1-carboxyvinyltransferase | Phosphoenolpyruvate + Shikimate 5-phosphate ⇌ 5-O-(1-Carboxyvinyl)-3-phosphoshikimate + phosphate | cytoplasm | 2.5.1.19 | 992046.3.1126_6.peg | -
chorismate synthase | 5-O-(1-Carboxyvinyl)-3-phosphoshikimate → chorismate + phosphate | cytoplasm | 4.2.3.5 | 992046.3.717_9.peg | -
chorismate mutase | chorismate → Prephenate | cytoplasm | 5.4.99.5 | 992046.3.362_10.peg | -
L-arogenate:2-oxoglutarate aminotransferase | L-Arogenate + Oxaloacetate ⇌ L-aspartate + Prephenate | cytoplasm | 2.6.1.57 | 992046.3.725_21.peg | -
Phenylalanine Transaminase | 2-Oxoglutarate + L-phenylalanine ⇌ L-glutamate + keto-phenylpyruvate | cytoplasm | 2.6.1.1, 2.6.1.42, 2.6.1.5, 2.6.1.57, 2.6.1.58, 2.6.1.9 | 992046.3.725_21.peg | -